# Metabolic pathways - Eubacterium sulci (part 3 of 4)
KEGG pathway euu01100
Organism: Eubacterium sulci (Prokaryotes > Bacteria > Clostridia > unclassified Anaerovoracaceae)
Projected from a reference pathway through KEGG orthologs, so not all of it need apply to this organism.

Further reactions
- L-Glutamate <=> L-threo-3-Methylaspartate. L-threo-3-Methylaspartate <=> L-Glutamate (R00262, EC 5.4.99.1). Catalysed by methylaspartate mutase sigma subunit: ADJ67_05930; methylaspartate mutase epsilon subunit: ADJ67_05940.
- L-threo-3-Methylaspartate <=> Mesaconate. L-threo-3-Methylaspartate <=> Mesaconate + Ammonia (R03696, EC 4.3.1.2). Catalysed by methylaspartate ammonia-lyase: ADJ67_05945.
- GTP <=> Formamidopyrimidine nucleoside triphosphate. GTP + H2O <=> Formamidopyrimidine nucleoside triphosphate (R00428, EC 3.5.4.16). Catalysed by GTP cyclohydrolase I: ADJ67_04210.
- Formamidopyrimidine nucleoside triphosphate <=> 2,5-Diaminopyrimidine nucleoside triphosphate. Formamidopyrimidine nucleoside triphosphate + H2O <=> 2,5-Diaminopyrimidine nucleoside triphosphate + Formate (R05046, EC 3.5.4.16). Catalysed by GTP cyclohydrolase I: ADJ67_04210.
- 2,5-Diaminopyrimidine nucleoside triphosphate <=> 2,5-Diamino-6-(5'-triphosphoryl-3',4'-trihydroxy-2'-oxopentyl)-amino-4-oxopyrimidine (R05048, EC 3.5.4.16). Catalysed by GTP cyclohydrolase I: ADJ67_04210.
- 2,5-Diamino-6-(5'-triphosphoryl-3',4'-trihydroxy-2'-oxopentyl)-amino-4-oxopyrimidine <=> 7,8-Dihydroneopterin 3'-triphosphate. 7,8-Dihydroneopterin 3'-triphosphate + H2O <=> 2,5-Diamino-6-(5'-triphosphoryl-3',4'-trihydroxy-2'-oxopentyl)-amino-4-oxopyrimidine (R04639, EC 3.5.4.16). Catalysed by GTP cyclohydrolase I: ADJ67_04210.
- Dihydrofolate <=> Tetrahydrofolate. Tetrahydrofolate + NAD+ <=> Dihydrofolate + NADH + H+ (R00936, EC 1.5.1.3). Catalysed by dihydrofolate reductase: ADJ67_07595.
- Dihydrofolate <=> Tetrahydrofolate. Tetrahydrofolate + NADP+ <=> Dihydrofolate + NADPH + H+ (R00939, EC 1.5.1.3). Catalysed by dihydrofolate reductase: ADJ67_07595.
- S-Methyl-5-thio-D-ribose 1-phosphate <=> S-Methyl-5-thio-D-ribulose 1-phosphate (R04420, EC 5.3.1.23). Catalysed by methylthioribose-1-phosphate isomerase: ADJ67_01665.
- CTP + D-Ribitol 5-phosphate <=> CDP-ribitol. CTP + D-Ribitol 5-phosphate <=> Diphosphate + CDP-ribitol (R02921, EC 2.7.7.40). Catalysed by D-ribitol-5-phosphate cytidylyltransferase: ADJ67_05810.
- L-Glutamate <=> L-Glutamyl-tRNA(Glu). tRNA(Glu) + L-Glutamate + ATP <=> L-Glutamyl-tRNA(Glu) + Diphosphate + AMP (R05578, EC 6.1.1.17). Catalysed by glutamyl-tRNA synthetase: ADJ67_03435.
- Hydroxymethylbilane <=> Uroporphyrinogen III. Hydroxymethylbilane <=> Uroporphyrinogen III + H2O (R03165, EC 4.2.1.75). Catalysed by uroporphyrinogen III methyltransferase / synthase: ADJ67_00420.
- 2-Phosphoglycolate <=> Glycolate. 2-Phosphoglycolate + H2O <=> Glycolate + Orthophosphate (R01334, EC 3.1.3.18). Catalysed by phosphoglycolate phosphatase: ADJ67_01060, ADJ67_05840.
- Uridine <=> alpha-D-Ribose 1-phosphate. Uridine + Orthophosphate <=> Uracil + alpha-D-Ribose 1-phosphate (R01876, EC 2.4.2.2). Catalysed by pyrimidine-nucleoside phosphorylase: deoA (ADJ67_02755).
- (3S)-3-Hydroxyadipyl-CoA <=> 3-Oxoadipyl-CoA. (3S)-3-Hydroxyadipyl-CoA + NAD+ <=> 3-Oxoadipyl-CoA + NADH + H+ (R06941, EC 1.1.1.157). Catalysed by 3-hydroxybutyryl-CoA dehydrogenase: ADJ67_00950.
- Oxaloacetate <=> L-Aspartate. L-Aspartate + 2-Oxoglutarate <=> Oxaloacetate + L-Glutamate (R00355, EC 2.6.1.1). Catalysed by aspartate aminotransferase: ADJ67_04400.
- Anthraniloyl-CoA <=> 2-Methylquinolin-4-ol. Anthraniloyl-CoA + 2 Malonyl-CoA <=> 2-Methylquinolin-4-ol + 3 CO2 + 3 CoA (R12049, EC 2.3.1.-). Catalysed by acyl carrier protein: ADJ67_02945, ADJ67_04870, ADJ67_06265.
- Indoleglycerol phosphate <=> Indole. Indoleglycerol phosphate <=> Indole + D-Glyceraldehyde 3-phosphate (R02340, EC 4.2.1.20). Catalysed by tryptophan synthase beta chain: ADJ67_02805.
- Nitrogen <=> Ammonia. 16 ATP + Nitrogen + 8 Reduced ferredoxin + 8 H+ + 16 H2O <=> 16 Orthophosphate + 16 ADP + 8 Oxidized ferredoxin + 2 Ammonia + Hydrogen (R05185, EC 1.18.6.1). Catalysed by nitrogenase iron protein NifH: ADJ67_02815.
- 2-Dehydro-3-deoxy-D-arabino-heptonate 7-phosphate <=> 3-Dehydroquinate. 2-Dehydro-3-deoxy-D-arabino-heptonate 7-phosphate <=> 3-Dehydroquinate + Orthophosphate (R03083, EC 4.2.3.4). Catalysed by 3-dehydroquinate synthase: ADJ67_00710, ADJ67_02710.
- 3-Dehydroquinate <=> 3-Dehydroshikimate. 3-Dehydroquinate <=> 3-Dehydroshikimate + H2O (R03084, EC 4.2.1.10). Catalysed by 3-dehydroquinate dehydratase II: ADJ67_02730.
- Shikimate <=> Shikimate 3-phosphate. ATP + Shikimate <=> ADP + Shikimate 3-phosphate (R02412, EC 2.7.1.71). Catalysed by shikimate kinase: ADJ67_04675.
- 5-O-(1-Carboxyvinyl)-3-phosphoshikimate <=> Chorismate. 5-O-(1-Carboxyvinyl)-3-phosphoshikimate <=> Chorismate + Orthophosphate (R01714, EC 4.2.3.5). Catalysed by chorismate synthase: ADJ67_02720.
- 5,10-Methylenetetrahydrofolate <=> 5-Methyltetrahydrofolate. 5-Methyltetrahydrofolate + NAD+ <=> 5,10-Methylenetetrahydrofolate + NADH + H+ (R07168, EC 1.5.1.54). Catalysed by methylenetetrahydrofolate reductase (NADH): ADJ67_06775.
- 2-Oxo-3-hydroxy-4-phosphobutanoate <=> O-Phospho-4-hydroxy-L-threonine. O-Phospho-4-hydroxy-L-threonine + 2-Oxoglutarate <=> 2-Oxo-3-hydroxy-4-phosphobutanoate + L-Glutamate (R05085, EC 2.6.1.52). Catalysed by phosphoserine aminotransferase: ADJ67_02330.
- IMP <=> Inosine. IMP + H2O <=> Inosine + Orthophosphate (R01126, EC 3.1.3.5). Catalysed by 5'/3'-nucleotidase: ADJ67_07415.
- AMP <=> Adenosine. AMP + H2O <=> Adenosine + Orthophosphate (R00183, EC 3.1.3.5). Catalysed by 5'/3'-nucleotidase: ADJ67_07415.
- Inosine <=> Hypoxanthine. Inosine + Orthophosphate <=> Hypoxanthine + alpha-D-Ribose 1-phosphate (R01863, EC 2.4.2.1). Catalysed by purine-nucleoside phosphorylase: ADJ67_02870.
- Thiamin monophosphate <=> Thiamine. Thiamin monophosphate + H2O <=> Thiamine + Orthophosphate (R02135, EC 3.1.3.100). Catalysed by ribosome biogenesis GTPase / thiamine phosphate phosphatase: ADJ67_05175.
- 2-trans,6-trans-Farnesal <=> Farnesoic acid. 2-trans,6-trans-Farnesal + NAD+ + H2O <=> Farnesoic acid + NADH + H+ (R08146, EC 1.2.1.3). Catalysed by aldehyde dehydrogenase (NAD+): ADJ67_02120.
- Dethiobiotin <=> Biotin. Dethiobiotin + Sulfur donor + 2 S-Adenosyl-L-methionine + 2 e- + 2 H+ <=> Biotin + 2 L-Methionine + 2 5'-Deoxyadenosine (R01078, EC 2.8.1.6). Catalysed by biotin synthase: ADJ67_00175.
- Ammonia <=> L-Glutamine. ATP + L-Glutamate + Ammonia <=> ADP + Orthophosphate + L-Glutamine (R00253, EC 6.3.1.2). Catalysed by glutamine synthetase: ADJ67_07875.
- N-(5-Phospho-D-ribosyl)anthranilate <=> 1-(2-Carboxyphenylamino)-1-deoxy-D-ribulose 5-phosphate (R03509, EC 5.3.1.24). Catalysed by phosphoribosylanthranilate isomerase: ADJ67_00300.
- Indoleglycerol phosphate <=> L-Tryptophan. L-Serine + Indoleglycerol phosphate <=> L-Tryptophan + D-Glyceraldehyde 3-phosphate + H2O (R02722, EC 4.2.1.20). Catalysed by tryptophan synthase beta chain: ADJ67_02805.
- L-Tyrosine <=> 3-(4-Hydroxyphenyl)pyruvate. L-Tyrosine + 2-Oxoglutarate <=> 3-(4-Hydroxyphenyl)pyruvate + L-Glutamate (R00734, EC 2.6.1.1). Catalysed by aspartate aminotransferase: ADJ67_04400.
- L-Aspartate <=> beta-Alanine. L-Aspartate <=> beta-Alanine + CO2 (R00489, EC 4.1.1.15). Catalysed by glutamate decarboxylase: ADJ67_02320.
- Propanoyl-CoA <=> Propenoyl-CoA. Electron-transferring flavoprotein + Propanoyl-CoA <=> Reduced electron-transferring flavoprotein + Propenoyl-CoA (R04432, EC 1.3.8.1). Catalysed by butyryl-CoA dehydrogenase: ADJ67_05570.
- 3-Aminopropanal <=> beta-Alanine. 3-Aminopropanal + NAD+ + H2O <=> beta-Alanine + NADH + H+ (R00904, EC 1.2.1.3). Catalysed by aldehyde dehydrogenase (NAD+): ADJ67_02120.
- UMP <=> UDP. ATP + UMP <=> ADP + UDP (R00158, EC 2.7.4.22). Catalysed by uridylate kinase: pyrH (ADJ67_05785).
- N4-Acetylaminobutanal <=> 4-Acetamidobutanoate. N4-Acetylaminobutanal + NAD+ + H2O <=> 4-Acetamidobutanoate + NADH + H+ (R05050, EC 1.2.1.3). Catalysed by aldehyde dehydrogenase (NAD+): ADJ67_02120.
- 1-Acyl-sn-glycerol 3-phosphate <=> Phosphatidate. Phosphatidate + CoA <=> 1-Acyl-sn-glycerol 3-phosphate + Acyl-CoA (R02241, EC 2.3.1.51). Catalysed by 1-acyl-sn-glycerol-3-phosphate acyltransferase: ADJ67_00575.
- 2,5-Dioxopentanoate <=> 2-Oxoglutarate. 2,5-Dioxopentanoate + NADP+ + H2O <=> 2-Oxoglutarate + NADPH + H+ (R00264, EC 1.2.1.3). Catalysed by aldehyde dehydrogenase (NAD+): ADJ67_02120.
- (S)-1-Pyrroline-5-carboxylate <=> L-Proline. L-Proline + NAD+ <=> (S)-1-Pyrroline-5-carboxylate + NADH + H+ (R01248, EC 1.5.1.2). Catalysed by pyrroline-5-carboxylate reductase: ADJ67_00585.
- Chorismate <=> Prephenate (R01715, EC 5.4.99.5). Catalysed by chorismate mutase: ADJ67_02725.
- Phenylpyruvate <=> L-Phenylalanine. L-Phenylalanine + 2-Oxoglutarate <=> Phenylpyruvate + L-Glutamate (R00694, EC 2.6.1.1). Catalysed by aspartate aminotransferase: ADJ67_04400.
- L-Glutamate <=> 4-Aminobutanoate. L-Glutamate <=> 4-Aminobutanoate + CO2 (R00261, EC 4.1.1.15). Catalysed by glutamate decarboxylase: ADJ67_02320.
- alpha-D-Glucose 6-phosphate <=> D-Glucose 1-phosphate. D-Glucose 1-phosphate <=> alpha-D-Glucose 6-phosphate (R00959, EC 5.4.2.2). Catalysed by phosphoglucomutase: ADJ67_04305.
- Phosphatidate <=> CDP-diacylglycerol. CTP + Phosphatidate <=> Diphosphate + CDP-diacylglycerol (R01799, EC 2.7.7.41). Catalysed by phosphatidate cytidylyltransferase: ADJ67_05770.
- L-Ornithine <=> D-Ornithine (R00672, EC 5.1.1.12). Catalysed by ornithine racemase: ADJ67_00795.
- D-Glucose 1-phosphate <=> D-Glucose 6-phosphate (R08639, EC 5.4.2.2). Catalysed by phosphoglucomutase: ADJ67_04305.
- Hexadecanoic acid <=> Palmitoyl-CoA. ATP + Hexadecanoic acid + CoA <=> AMP + Palmitoyl-CoA + Diphosphate (R01280, EC 6.2.1.3). Catalysed by long-chain-fatty-acid---CoA ligase: ADJ67_00015, ADJ67_03685, ADJ67_04875.
- Ubiquinone + NADH + H+ => Ubiquinol + NAD+. Ubiquinone + NADH + H+ + 4 H+ <=> Ubiquinol + NAD+ + 4 H+ (R11945, EC 7.1.1.2). Catalysed by NADH-quinone oxidoreductase subunit F: ADJ67_05110.
- D-Ribose 5-phosphate <=> 5-Phospho-alpha-D-ribose 1-diphosphate. ATP + D-Ribose 5-phosphate <=> AMP + 5-Phospho-alpha-D-ribose 1-diphosphate (R01049, EC 2.7.6.1). Catalysed by ribose-phosphate pyrophosphokinase: ADJ67_05345.
- Malonyl-[acyl-carrier protein] + Hexadecanoyl-[acp] <=> 3-Oxostearoyl-[acp]. Hexadecanoyl-[acp] + Malonyl-[acyl-carrier protein] <=> 3-Oxostearoyl-[acp] + Acyl-carrier protein + CO2 (R07762, EC 2.3.1.179). Catalysed by 3-oxoacyl-[acyl-carrier-protein] synthase II: ADJ67_02990.
- 3-Oxostearoyl-[acp] <=> (3R)-3-Hydroxyoctadecanoyl-[acyl-carrier protein]. 3-Oxostearoyl-[acp] + NADPH + H+ <=> (3R)-3-Hydroxyoctadecanoyl-[acyl-carrier protein] + NADP+ (R07763, EC 1.1.1.100). Catalysed by 3-oxoacyl-[acyl-carrier protein] reductase: ADJ67_02875, ADJ67_02985.
- (3R)-3-Hydroxyoctadecanoyl-[acyl-carrier protein] <=> (2E)-Octadecenoyl-[acp]. (3R)-3-Hydroxyoctadecanoyl-[acyl-carrier protein] <=> (2E)-Octadecenoyl-[acp] + H2O (R07764, EC 2.3.1.-, 4.2.1.-). Catalysed by 3-hydroxyacyl-[acyl-carrier-protein] dehydratase: ADJ67_02995.
- (2E)-Octadecenoyl-[acp] <=> Octadecanoyl-[acyl-carrier protein]. (2E)-Octadecenoyl-[acp] + NADH + H+ <=> Octadecanoyl-[acyl-carrier protein] + NAD+ (R07765, EC 1.3.1.9). Catalysed by enoyl-[acyl-carrier protein] reductase II: ADJ67_02970.
- CoA <=> Acyl-carrier protein. CoA + Apo-[acyl-carrier protein] <=> Adenosine 3',5'-bisphosphate + Acyl-carrier protein (R01625, EC 2.7.8.-). Catalysed by 4'-phosphopantetheinyl transferase: ADJ67_01870.
- Pantetheine 4'-phosphate <=> Dephospho-CoA. Dephospho-CoA + H2O <=> Pantetheine 4'-phosphate + AMP (R03036, EC 3.6.1.9). Catalysed by nucleoside triphosphate diphosphatase: ADJ67_05320.
- Butanoyl-CoA <=> Acetoacetyl-CoA. Butanoyl-CoA + Acetoacetate <=> Butanoic acid + Acetoacetyl-CoA (R01365, EC 2.8.3.9). Catalysed by acetate CoA/acetoacetate CoA-transferase alpha subunit: ADJ67_02670; acetate CoA/acetoacetate CoA-transferase beta subunit: ADJ67_02675.
- Acetoacetyl-CoA <=> Acetoacetate. Acetoacetyl-CoA + Acetate <=> Acetoacetate + Acetyl-CoA (R01359, EC 2.8.3.8). Catalysed by acetate CoA/acetoacetate CoA-transferase alpha subunit: ADJ67_02670; acetate CoA/acetoacetate CoA-transferase beta subunit: ADJ67_02675.
- Acetoacetyl-CoA <=> (S)-3-Hydroxybutanoyl-CoA. (S)-3-Hydroxybutanoyl-CoA + NADP+ <=> Acetoacetyl-CoA + NADPH + H+ (R01976, EC 1.1.1.157). Catalysed by 3-hydroxybutyryl-CoA dehydrogenase: ADJ67_00950.
- Propanoyl-CoA <=> Propanoyl phosphate. Propanoyl-CoA + Orthophosphate <=> Propanoyl phosphate + CoA (R00921, EC 2.3.1.8). Catalysed by phosphate acetyltransferase: ADJ67_00160.
- L-Glutamate <=> L-Glutamine. L-Glutamine + H2O <=> L-Glutamate + Ammonia (R00256, EC 6.3.5.5). Catalysed by carbamoyl-phosphate synthase large subunit: ADJ67_01540.
- L-Glutamate <=> D-Glutamate (R00260, EC 5.1.1.3). Catalysed by glutamate racemase: ADJ67_04160.
- (4R)-4-Hydroxy-2-oxoglutarate <=> L-erythro-4-Hydroxyglutamate. L-erythro-4-Hydroxyglutamate + 2-Oxoglutarate <=> (4R)-4-Hydroxy-2-oxoglutarate + L-Glutamate (R05052, EC 2.6.1.1). Catalysed by aspartate aminotransferase: ADJ67_04400.
- Glycine <=> L-Threonine. L-Threonine <=> Glycine + Acetaldehyde (R00751, EC 4.1.2.48). Catalysed by threonine aldolase: ADJ67_07395.
- Ammonia <=> Hydroxylamine. Ammonia + NAD+ + H2O <=> Hydroxylamine + NADH + H+ (R00143, EC 1.7.99.1). Catalysed by hydroxylamine reductase: ADJ67_03250.
- L-Aspartate <=> D-Aspartate (R00491, EC 5.1.1.13). Catalysed by aspartate racemase: ADJ67_01595.
- Acetaldehyde <=> Acetate. Acetaldehyde + NAD+ + H2O <=> Acetate + NADH + H+ (R00710, EC 1.2.1.3). Catalysed by aldehyde dehydrogenase (NAD+): ADJ67_02120.
- L-Cysteate <=> 3-Sulfopyruvate. L-Cysteate + 2-Oxoglutarate <=> 3-Sulfopyruvate + L-Glutamate (R02433, EC 2.6.1.1). Catalysed by aspartate aminotransferase: ADJ67_04400.
- D-Alanine <=> D-Alanyl-D-alanine. ATP + 2 D-Alanine <=> ADP + Orthophosphate + D-Alanyl-D-alanine (R01150, EC 6.3.2.4). Catalysed by D-alanine-D-alanine ligase: ADJ67_00965.
- D-Alanine <=> O-D-Alanyl-poly(ribitol phosphate). ATP + D-Alanine + Poly(ribitol phosphate) <=> AMP + Diphosphate + O-D-Alanyl-poly(ribitol phosphate) (R02718, EC 6.1.1.13). Catalysed by D-alanine--poly(phosphoribitol) ligase subunit 1: ADJ67_06190; D-alanine--poly(phosphoribitol) ligase subunit 2: ADJ67_06180.
- 3-Sulfinylpyruvate <=> 3-Sulfino-L-alanine. 3-Sulfino-L-alanine + 2-Oxoglutarate <=> 3-Sulfinylpyruvate + L-Glutamate (R02619, EC 2.6.1.1). Catalysed by aspartate aminotransferase: ADJ67_04400.
- L-Cysteine + [Enzyme]-cysteine <=> [Enzyme]-S-sulfanylcysteine. [Enzyme]-cysteine + L-Cysteine <=> [Enzyme]-S-sulfanylcysteine + L-Alanine (R07460, EC 2.8.1.7). Catalysed by cysteine desulfurase: ADJ67_04295, ADJ67_05580.
- 3-Sulfino-L-alanine <=> Hypotaurine. 3-Sulfino-L-alanine <=> Hypotaurine + CO2 (R02466, EC 4.1.1.15). Catalysed by glutamate decarboxylase: ADJ67_02320.
- Taurine <=> L-Cysteate. L-Cysteate <=> Taurine + CO2 (R01682, EC 4.1.1.15). Catalysed by glutamate decarboxylase: ADJ67_02320.
- Mercaptopyruvate <=> L-Cysteine. L-Cysteine + 2-Oxoglutarate <=> Mercaptopyruvate + Glutamate (R00896, EC 2.6.1.1). Catalysed by aspartate aminotransferase: ADJ67_04400.
- Phosphoenolpyruvate <=> Pyruvate. Nucleoside triphosphate + Pyruvate <=> NDP + Phosphoenolpyruvate (R02320, EC 2.7.1.40). Catalysed by pyruvate kinase: ADJ67_05370.
- Oxaloacetate <=> L-Aspartate. L-Aspartate + H2O + Oxygen <=> Oxaloacetate + Ammonia + Hydrogen peroxide (R00357, EC 1.4.3.16). Catalysed by L-aspartate oxidase: ADJ67_07025.
- L-Threonine O-3-phosphate <=> D-1-Aminopropan-2-ol O-phosphate. L-Threonine O-3-phosphate <=> D-1-Aminopropan-2-ol O-phosphate + CO2 (R06530, EC 4.1.1.81). Catalysed by threonine-phosphate decarboxylase: ADJ67_00055.
- (S)-Malate <=> (S)-Lactate. (S)-Malate <=> (S)-Lactate + CO2 (R11074, EC 4.1.1.101). Catalysed by malolactic enzyme: ADJ67_03540.
- 5'-Methylthioadenosine <=> 5'-S-Methyl-5'-thioinosine. 5'-Methylthioadenosine + H2O <=> 5'-S-Methyl-5'-thioinosine + Ammonia (R09660, EC 3.5.4.31). Catalysed by 5-methylthioadenosine/S-adenosylhomocysteine deaminase: ADJ67_05330.
- 2-Methylpropanoyl-CoA <=> 2-Methylprop-2-enoyl-CoA. 2-Methylpropanoyl-CoA + Acceptor <=> 2-Methylprop-2-enoyl-CoA + Reduced acceptor (R02661, EC 1.3.8.1). Catalysed by butyryl-CoA dehydrogenase: ADJ67_05570.
- (S)-Methylmalonate semialdehyde <=> Methylmalonate. (S)-Methylmalonate semialdehyde + NAD+ + H2O <=> Methylmalonate + NADH + H+ (R03869, EC 1.2.1.3). Catalysed by aldehyde dehydrogenase (NAD+): ADJ67_02120.
- (S)-4-Hydroxymandelate <=> 4-Hydroxyphenylglyoxylate. (S)-4-Hydroxymandelate + Oxygen <=> 4-Hydroxyphenylglyoxylate + Hydrogen peroxide (R06633, EC 1.1.3.46). Catalysed by 4-hydroxymandelate oxidase: ADJ67_06690.
- D-Ribulose 5-phosphate <=> D-Ribitol 5-phosphate. D-Ribitol 5-phosphate + NADP+ <=> D-Ribulose 5-phosphate + NADPH + H+ (R01525, EC 1.1.1.405). Catalysed by ribitol-5-phosphate 2-dehydrogenase (NADP+): ADJ67_05805.
- GTP <=> GMP. GTP + H2O <=> GMP + Diphosphate (R00426, EC 3.6.1.9). Catalysed by nucleoside triphosphate diphosphatase: ADJ67_05320.
- GTP <=> Guanosine 3'-diphosphate 5'-triphosphate. ATP + GTP <=> AMP + Guanosine 3'-diphosphate 5'-triphosphate (R00429, EC 2.7.6.5). Catalysed by GTP diphosphokinase / guanosine-3',5'-bis(diphosphate) 3'-diphosphatase: ADJ67_04520; GTP pyrophosphokinase: ADJ67_05995.
- Guanosine 3',5'-bis(diphosphate) <=> GDP. Guanosine 3',5'-bis(diphosphate) + H2O <=> GDP + Diphosphate (R00336, EC 3.1.7.2). Catalysed by GTP diphosphokinase / guanosine-3',5'-bis(diphosphate) 3'-diphosphatase: ADJ67_04520.
- GDP <=> GTP. GTP + Pyruvate <=> GDP + Phosphoenolpyruvate (R00430, EC 2.7.1.40). Catalysed by pyruvate kinase: ADJ67_05370.
- Guanine <=> GMP. GMP + Diphosphate <=> Guanine + 5-Phospho-alpha-D-ribose 1-diphosphate (R01229, EC 2.4.2.8). Catalysed by hypoxanthine phosphoribosyltransferase: ADJ67_05490.
- Xanthine <=> Xanthosine 5'-phosphate. Xanthosine 5'-phosphate + Diphosphate <=> Xanthine + 5-Phospho-alpha-D-ribose 1-diphosphate (R02142, EC 2.4.2.8). Catalysed by hypoxanthine phosphoribosyltransferase: ADJ67_05490.
- Xanthosine 5'-phosphate <=> Xanthosine. Xanthosine 5'-phosphate + H2O <=> Xanthosine + Orthophosphate (R02719, EC 3.1.3.5). Catalysed by 5'/3'-nucleotidase: ADJ67_07415.
- Xanthosine <=> Xanthine. Xanthosine + Orthophosphate <=> Xanthine + alpha-D-Ribose 1-phosphate (R02297, EC 2.4.2.1). Catalysed by purine-nucleoside phosphorylase: ADJ67_02870.
- dGTP <=> dGMP. dGTP + H2O <=> dGMP + Diphosphate (R01855, EC 3.6.1.-). Catalysed by XTP/dITP diphosphohydrolase: ADJ67_02310.
- dGTP <=> Deoxyguanosine. dGTP + H2O <=> Deoxyguanosine + Triphosphate (R01856, EC 3.1.5.1). Catalysed by dGTPase: ADJ67_04190.
- Deoxyguanosine <=> dGMP. dGMP + H2O <=> Deoxyguanosine + Orthophosphate (R01968, EC 3.1.3.5). Catalysed by 5'/3'-nucleotidase: ADJ67_07415.
- Deoxyguanosine <=> Guanine. Deoxyguanosine + Orthophosphate <=> Guanine + 2-Deoxy-D-ribose 1-phosphate (R01969, EC 2.4.2.1). Catalysed by purine-nucleoside phosphorylase: ADJ67_02870.
- GTP <=> dGTP. GTP + Formate <=> dGTP + CO2 + H2O (R11633, EC 1.1.98.6). Catalysed by ribonucleoside-triphosphate reductase (formate): ADJ67_07850.
- Dihydrofolate <=> Folate. Dihydrofolate + NAD+ <=> Folate + NADH + H+ (R02235, EC 1.5.1.3). Catalysed by dihydrofolate reductase: ADJ67_07595.
- Folate <=> Tetrahydrofolate. Tetrahydrofolate + 2 NAD+ <=> Folate + 2 NADH + 2 H+ (R00937, EC 1.5.1.3). Catalysed by dihydrofolate reductase: ADJ67_07595.
- Tetrahydrofolate <=> 10-Formyltetrahydrofolate. L-Methionyl-tRNA + 10-Formyltetrahydrofolate <=> Tetrahydrofolate + N-Formylmethionyl-tRNA (R03940, EC 2.1.2.9). Catalysed by methionyl-tRNA formyltransferase: ADJ67_05200.
- Tetrahydrofolate <=> 5,10-Methenyltetrahydrofolate. 5'-Phosphoribosylglycinamide + 5,10-Methenyltetrahydrofolate + H2O <=> 5'-Phosphoribosyl-N-formylglycinamide + Tetrahydrofolate (R04326, EC 2.1.2.2). Catalysed by phosphoribosylglycinamide formyltransferase 1: ADJ67_04340.
- Folate <=> Tetrahydrofolate. Tetrahydrofolate + 2 NADP+ <=> Folate + 2 NADPH + 2 H+ (R00940, EC 1.5.1.3). Catalysed by dihydrofolate reductase: ADJ67_07595.
- Dihydrofolate <=> Folate. Dihydrofolate + NADP+ <=> Folate + NADPH + H+ (R02236, EC 1.5.1.3). Catalysed by dihydrofolate reductase: ADJ67_07595.
- L-Methionine <=> Methanethiol. O-Acetyl-L-homoserine + Methanethiol <=> L-Methionine + Acetate (R00651, EC 2.5.1.49). Catalysed by O-acetylhomoserine (thiol)-lyase: ADJ67_02890, ADJ67_06780.
- Thiosulfate <=> Sulfite. Thiosulfate + Cyanide ion <=> Sulfite + Thiocyanate (R01931, EC 2.8.1.1). Catalysed by thiosulfate sulfurtransferase: ADJ67_07760.
- Adenosine <=> Adenine. Adenosine + Orthophosphate <=> Adenine + alpha-D-Ribose 1-phosphate (R01561, EC 2.4.2.1). Catalysed by purine-nucleoside phosphorylase: ADJ67_02870.
- AMP <=> Adenine. AMP + Diphosphate <=> Adenine + 5-Phospho-alpha-D-ribose 1-diphosphate (R00190, EC 2.4.2.7). Catalysed by adenine phosphoribosyltransferase: ADJ67_00870.
- ATP <=> AMP. ATP + H2O <=> AMP + Diphosphate (R00087, EC 3.6.1.9). Catalysed by nucleoside triphosphate diphosphatase: ADJ67_05320.
- dATP <=> dADP. dATP + Pyruvate <=> dADP + Phosphoenolpyruvate (R01138, EC 2.7.1.40). Catalysed by pyruvate kinase: ADJ67_05370.
- dADP <=> dAMP. ATP + dAMP <=> ADP + dADP (R01547, EC 2.7.4.3). Catalysed by adenylate kinase: ADJ67_01420.
- dAMP <=> Deoxyadenosine. dAMP + H2O <=> Deoxyadenosine + Orthophosphate (R02088, EC 3.1.3.5). Catalysed by 5'/3'-nucleotidase: ADJ67_07415.
- Deoxyadenosine <=> Adenine. Deoxyadenosine + Orthophosphate <=> Adenine + 2-Deoxy-D-ribose 1-phosphate (R02557, EC 2.4.2.1). Catalysed by purine-nucleoside phosphorylase: ADJ67_02870.
- ATP <=> dATP. ATP + Formate <=> dATP + CO2 + H2O (R11634, EC 1.1.98.6). Catalysed by ribonucleoside-triphosphate reductase (formate): ADJ67_07850.
- Cob(I)yrinate a,c diamide <=> Adenosyl cobyrinate a,c diamide. Cob(I)yrinate a,c diamide + ATP <=> Adenosyl cobyrinate a,c diamide + Triphosphate (R05220, EC 2.5.1.17). Catalysed by cob(I)alamin adenosyltransferase: ADJ67_00440.
- 1-(5'-Phosphoribosyl)-5-amino-4-imidazolecarboxamide <=> 5-Amino-4-imidazolecarboxyamide. 1-(5'-Phosphoribosyl)-5-amino-4-imidazolecarboxamide + Diphosphate <=> 5-Amino-4-imidazolecarboxyamide + 5-Phospho-alpha-D-ribose 1-diphosphate (R04378, EC 2.4.2.7). Catalysed by adenine phosphoribosyltransferase: ADJ67_00870.
- Hypoxanthine <=> Adenine. Adenine + H2O <=> Hypoxanthine + Ammonia (R01244, EC 3.5.4.2). Catalysed by adenine deaminase: ADJ67_08025, ADJ67_08030.
- Hypoxanthine <=> Deoxyinosine. Deoxyinosine + Orthophosphate <=> Hypoxanthine + 2-Deoxy-D-ribose 1-phosphate (R02748, EC 2.4.2.1). Catalysed by purine-nucleoside phosphorylase: ADJ67_02870.
- IMP <=> Hypoxanthine. IMP + Diphosphate <=> Hypoxanthine + 5-Phospho-alpha-D-ribose 1-diphosphate (R01132, EC 2.4.2.8). Catalysed by hypoxanthine phosphoribosyltransferase: ADJ67_05490.
- Dimethylallyl diphosphate <=> tRNA containing 6-isopentenyladenosine. Dimethylallyl diphosphate + tRNA adenine <=> Diphosphate + tRNA containing 6-isopentenyladenosine (R01122, EC 2.5.1.75). Catalysed by tRNA dimethylallyltransferase: ADJ67_04385.
- D-Fructose 1-phosphate <=> Glycerone phosphate. D-Fructose 1-phosphate <=> Glycerone phosphate + D-Glyceraldehyde (R02568, EC 4.1.2.13). Catalysed by fructose-bisphosphate aldolase, class II: ADJ67_01110.
- CTP <=> CMP. CTP + H2O <=> CMP + Diphosphate (R00515, EC 3.6.1.9, 3.6.1.-). Catalysed by nucleoside triphosphate diphosphatase: ADJ67_05320; nucleoside triphosphate pyrophosphatase: ADJ67_05535.
- CMP <=> Cytidine. CMP + H2O <=> Cytidine + Orthophosphate (R00511, EC 3.1.3.5). Catalysed by 5'/3'-nucleotidase: ADJ67_07415.
- Cytidine <=> Uridine. Cytidine + H2O <=> Uridine + Ammonia (R01878, EC 3.5.4.5). Catalysed by cytidine deaminase: ADJ67_03375.
- Cytidine <=> Cytosine. Cytidine + Orthophosphate <=> Cytosine + alpha-D-Ribose 1-phosphate (R02296, EC 2.4.2.2). Catalysed by pyrimidine-nucleoside phosphorylase: deoA.
- CMP <=> Cytidine. ATP + Cytidine <=> ADP + CMP (R00513, EC 2.7.1.48). Catalysed by uridine kinase: ADJ67_07680.
- CMP <=> Cytidine. UTP + Cytidine <=> UDP + CMP (R00516). Catalysed by uridine kinase: ADJ67_07680.
- CMP <=> Cytidine. GTP + Cytidine <=> GDP + CMP (R00517, EC 2.7.1.48). Catalysed by uridine kinase: ADJ67_07680.
- CMP <=> Cytidine. dATP + Cytidine <=> dADP + CMP (R01548). Catalysed by uridine kinase: ADJ67_07680.
- CMP <=> Cytidine. dGTP + Cytidine <=> dGDP + CMP (R02091). Catalysed by uridine kinase: ADJ67_07680.
- CMP <=> Cytidine. dCTP + Cytidine <=> dCDP + CMP (R02371). Catalysed by uridine kinase: ADJ67_07680.
- CMP <=> Cytidine. dUTP + Cytidine <=> dUDP + CMP (R02372). Catalysed by uridine kinase: ADJ67_07680.
- CDP <=> CMP. ATP + CMP <=> ADP + CDP (R00512, EC 2.7.4.25). Catalysed by CMP/dCMP kinase: ADJ67_05630.
- dUDP <=> dUMP. ATP + dUMP <=> ADP + dUDP (R02098, EC 2.7.4.9). Catalysed by dTMP kinase: ADJ67_07355.
- dUMP <=> dCMP. dCMP + H2O <=> dUMP + Ammonia (R01663, EC 3.5.4.12). Catalysed by dCMP deaminase: ADJ67_00390.
- dUTP <=> UTP. UTP + Formate <=> dUTP + CO2 + H2O (R11635, EC 1.1.98.6). Catalysed by ribonucleoside-triphosphate reductase (formate): ADJ67_07850.
- CTP <=> dCTP. CTP + Formate <=> dCTP + CO2 + H2O (R11636, EC 1.1.98.6). Catalysed by ribonucleoside-triphosphate reductase (formate): ADJ67_07850.
- L-Lysine <=> (3S)-3,6-Diaminohexanoate (R00461, EC 5.4.3.2). Catalysed by lysine 2,3-aminomutase: ADJ67_02635.
- (3S)-3,6-Diaminohexanoate <=> (3S,5S)-3,5-Diaminohexanoate (R03275, EC 5.4.3.3). Catalysed by beta-lysine 5,6-aminomutase alpha subunit: ADJ67_02650; beta-lysine 5,6-aminomutase beta subunit: ADJ67_02655.
- (3S,5S)-3,5-Diaminohexanoate <=> (S)-5-Amino-3-oxohexanoic acid. (3S,5S)-3,5-Diaminohexanoate + H2O + NAD+ <=> (S)-5-Amino-3-oxohexanoic acid + Ammonia + NADH + H+ (R03349, EC 1.4.1.11). Catalysed by L-erythro-3,5-diaminohexanoate dehydrogenase: ADJ67_02630.
- (S)-5-Amino-3-oxohexanoic acid <=> L-3-Aminobutyryl-CoA. (S)-5-Amino-3-oxohexanoic acid + Acetyl-CoA <=> L-3-Aminobutyryl-CoA + Acetoacetate (R10564, EC 2.3.1.247). Catalysed by 3-keto-5-aminohexanoate cleavage enzyme: ADJ67_07210.
- L-3-Aminobutyryl-CoA <=> Crotonoyl-CoA. L-3-Aminobutyryl-CoA <=> Crotonoyl-CoA + Ammonia (R03030, EC 4.3.1.14). Catalysed by 3-aminobutyryl-CoA ammonia-lyase: ADJ67_02620.
- 5-Aminopentanoate <=> D-Proline (R02825, EC 1.4.1.12). Catalysed by 2,4-diaminopentanoate dehydrogenase: ADJ67_00765.
- D-Lysine <=> (2R,5S)-2,5-Diaminohexanoate (R02852, EC 5.4.3.3). Catalysed by beta-lysine 5,6-aminomutase alpha subunit: ADJ67_02650; beta-lysine 5,6-aminomutase beta subunit: ADJ67_02655.
- (2R,5S)-2,5-Diaminohexanoate <=> 2-Amino-5-oxohexanoate. (2R,5S)-2,5-Diaminohexanoate + H2O + NAD+ <=> 2-Amino-5-oxohexanoate + Ammonia + NADH + H+ (R04687, EC 1.4.1.12). Catalysed by 2,4-diaminopentanoate dehydrogenase: ADJ67_00765.
- (2R,5S)-2,5-Diaminohexanoate <=> 2-Amino-5-oxohexanoate. (2R,5S)-2,5-Diaminohexanoate + H2O + NADP+ <=> 2-Amino-5-oxohexanoate + Ammonia + NADPH + H+ (R04688, EC 1.4.1.12). Catalysed by 2,4-diaminopentanoate dehydrogenase: ADJ67_00765.
- D-Serine <=> Pyruvate. D-Serine <=> Pyruvate + Ammonia (R00221, EC 4.3.1.18). Catalysed by D-serine dehydratase: ADJ67_07240.
- L-Serine <=> 5,10-Methylenetetrahydromethanopterin. L-Serine + 5,6,7,8-Tetrahydromethanopterin <=> 5,10-Methylenetetrahydromethanopterin + Glycine + H2O (R09099, EC 2.1.2.1). Catalysed by glycine hydroxymethyltransferase: glyA.
- Hydroxyproline <=> L-1-Pyrroline-3-hydroxy-5-carboxylate. Hydroxyproline + NAD+ <=> L-1-Pyrroline-3-hydroxy-5-carboxylate + NADH + H+ (R03291, EC 1.5.1.2). Catalysed by pyrroline-5-carboxylate reductase: ADJ67_00585.
- Hydroxyproline <=> L-1-Pyrroline-3-hydroxy-5-carboxylate. Hydroxyproline + NADP+ <=> L-1-Pyrroline-3-hydroxy-5-carboxylate + NADPH + H+ (R03293, EC 1.5.1.2). Catalysed by pyrroline-5-carboxylate reductase: ADJ67_00585.
- alpha-D-Ribose 1-phosphate <=> D-Ribose 5-phosphate (R01057, EC 5.4.2.2, 5.4.2.7). Catalysed by phosphoglucomutase: ADJ67_04305; phosphopentomutase: ADJ67_02750.
- UMP <=> UTP. UTP + H2O <=> UMP + Diphosphate (R00662, EC 3.6.1.9, 3.6.1.-). Catalysed by nucleoside triphosphate diphosphatase: ADJ67_05320; nucleoside triphosphate pyrophosphatase: ADJ67_05535.
- UMP <=> Uridine. UMP + H2O <=> Uridine + Orthophosphate (R00963, EC 3.1.3.5). Catalysed by 5'/3'-nucleotidase: ADJ67_07415.
